One subsystem of 2702.338 (emmamglass/bacterialvaginosis_interactions), a genome-scale metabolic model of Gardnerella vaginalis: 4 reactions and 4 genes.
The model file names no subsystems; reactions are grouped by the subsystem or pathway that their identifiers have in BiGG, VMH, KEGG or MetaCyc, so a group may be only a fragment of its pathway.
Gene identifiers with a prefix, such as gva:HMPREF0424_0623, appear to be sequence matches in KEGG and can belong to other species.

reaction | equation | compartment | EC | gene rule | PMID
ATP:propanoate phosphotransferase | Propionate + ATP <=> Propionyl phosphate + ADP | cytosol | 2.7.2.1, 2.7.2.15 | gva:HMPREF0424_0623 | -
PTAALT-RXN | Phosphate + Propionyl-CoA <=> CoA + Propionyl phosphate | cytosol | 2.3.1.-, 2.3.1.222, 2.3.1.8 | gva:HMPREF0424_0624 | -
2-Hydroxybutyrate:NAD+ oxidoreductase | 2-Hydroxybutyrate + NAD <=> NADH + H+ + 2-Oxobutyrate | cytosol | 1.1.1.27 | gva:HMPREF0424_0663 | -
2-Oxobutanoate formate lyase | CoA + 2-Oxobutyrate <=> Formate + Propionyl-CoA | cytosol | 2.3.1.-, 2.3.1.54 | gva:HMPREF0424_0886 | -

Subsystem: Propanoate metabolism